One subsystem of R_gnavus (DriesClose/Validation-PaRMMoSaHN), a genome-scale metabolic model of an organism or community that the file does not name: 7 reactions and 2 genes.

1. L-Aspartate:2-oxoglutarate aminotransferase, EC 2.6.1.1
   2-Oxoglutarate + L-Aspartate ⇌ L-Glutamate + Oxaloacetate  (cytosol)
   Genes: BPNJPA_14310

2. L-Phenylalanine:2-oxoglutarate aminotransferase, EC 2.6.1.1, 2.6.1.57, 2.6.1.27
   2-Oxoglutarate + L-Phenylalanine ⇌ L-Glutamate + Phenylpyruvate  (cytosol)
   Genes: BPNJPA_09290 or BPNJPA_14310

3. L-Tyrosine:2-oxoglutarate aminotransferase, EC 2.6.1.1
   2-Oxoglutarate + L-Tyrosine ⇌ L-Glutamate + p-hydroxyphenylpyruvate  (cytosol)
   Genes: BPNJPA_09290 or BPNJPA_14310

4. L-Cysteine:2-oxoglutarate aminotransferase, EC 2.6.1.1
   2-Oxoglutarate + L-Cysteine ⇌ L-Glutamate + Mercaptopyruvate  (cytosol)
   Genes: BPNJPA_14310

5. L-Cysteate:2-oxoglutarate aminotransferase, EC 2.6.1.1
   2-Oxoglutarate + L-Cysteate ⇌ L-Glutamate + 3-Sulfopyruvate  (cytosol)
   Genes: BPNJPA_14310

6. 3-Sulfino-L-alanine:2-oxoglutarate aminotransferase, EC 2.6.1.1
   2-Oxoglutarate + 3-Sulfinoalanine ⇌ L-Glutamate + 3-Sulfinopyruvate  (cytosol)
   Genes: BPNJPA_14310

7. L-erythro-4-Hydroxyglutamate:2-oxoglutarate aminotransferase, EC 2.6.1.1
   2-Oxoglutarate + (2S,4R)-2-amino-4-hydroxypentanedioate ⇌ L-Glutamate + (2R)-2-hydroxy-4-oxopentanedioate  (cytosol)
   Genes: BPNJPA_14310

Genes: BPNJPA_14310, BPNJPA_09290

Subsystem: coenzyme M biosynthesis II